# Cardiolipin Biosynthesis CL(a-15:0/18:0/22:0/22:0) (SMP0239793)

Organism: Homo sapiens
Category: Metabolite Pathway / Metabolic

## Summary
Cardiolipin (CL) is an important component of the inner mitochondrial membrane where it constitutes about 20% of the total lipid composition. It is essential for the optimal function of numerous enzymes that are involved in mitochondrial energy metabolism (Wikipedia). Cardiolipin biosynthesis occurs mainly in the mitochondria, but there also exists an alternative synthesis route for CDP-diacylglycerol that takes place in the endoplasmic reticulum. This second route may supplement this pathway. All membrane-localized enzymes are coloured dark green in the image. First, dihydroxyacetone phosphate (or glycerone phosphate) from glycolysis is used by the cytosolic enzyme glycerol-3-phosphate dehydrogenase [NAD(+)] to synthesize sn-glycerol 3-phosphate. Second, the mitochondrial outer membrane enzyme glycerol-3-phosphate acyltransferase esterifies an acyl-group to the sn-1 position of sn-glycerol 3-phosphate to form 1-acyl-sn-glycerol 3-phosphate (lysophosphatidic acid or LPA). Third, the enzyme 1-acyl-sn-glycerol-3-phosphate acyltransferase converts LPA into phosphatidic acid (PA or 1,2-diacyl-sn-glycerol 3-phosphate) by esterifying an acyl-group to the sn-2 position of the glycerol backbone. PA is then transferred to the inner mitochondrial membrane to continue cardiolipin synthesis. Fourth, magnesium-dependent phosphatidate cytidylyltransferase catalyzes the conversion of PA into CDP-diacylglycerol. Fifth, CDP-diacylglycerol--glycerol-3-phosphate 3-phosphatidyltransferase synthesizes phosphatidylglycerophosphate (PGP). Sixth, phosphatidylglycerophosphatase and protein-tyrosine phosphatase dephosphorylates PGP to form phosphatidylglycerol (PG). Last, cardiolipin synthase catalyzes the synthesis of cardiolipin by transferring a phosphatidyl group from a second CDP-diacylglycerol to PG. It requires a divalent metal cation cofactor.

## Proteins
Glycerol-3-phosphate dehydrogenase [NAD(+)], cytoplasmic (GPD1, P21695); 1-Acyl-sn-glycerol-3-phosphate acyltransferase epsilon (AGPAT5, Q9NUQ2); Phosphatidate cytidylyltransferase 2 (CDS2, O95674); CDP-diacylglycerol--glycerol-3-phosphate 3-phosphatidyltransferase, mitochondrial (PGS1, Q32NB8); Phosphatidylglycerophosphatase and protein-tyrosine phosphatase 1 (PTPMT1, Q8WUK0); Cardiolipin synthase (CRLS1, Q9UJA2); Glycerol-3-phosphate acyltransferase

## Genes in the diagram
GPAM

## Metabolites
Anteisopentadecanoyl-CoA; CDP-DG(22:0/22:0); Coenzyme A; Cytidine monophosphate; Cytidine triphosphate; Dihydroxyacetone phosphate; Glycerol 3-phosphate; Hydrogen Ion; NAD; NADH; PG(16:0/16:0); Phosphate; Pyrophosphate; Stearoyl-CoA; Water

## Reactions among these elements
1. Dihydroxyacetone phosphate + NADH => Glycerol 3-phosphate + NAD; enzyme: Glycerol-3-phosphate dehydrogenase [NAD(+)], cytoplasmic (GPD1)

## References
PMID 16678169, PMID 21173190, PMID 22409430, PMID 24549054, PMID 7772607, PMID 14702039, PMID 17974005